Biosynthesis of various antibiotics - Paenibacillus mucilaginosus K02
KEGG pathway pmw00998
Organism: Paenibacillus mucilaginosus K02 (Prokaryotes > Bacteria > Bacilli > Paenibacillus)
Derived from the reference map by orthology, which does not show that the pathway is active here.
Class: Metabolism > Biosynthesis of other secondary metabolites

[Reactions]
  Anthraniloyl-CoA => 2-Methylquinolin-4-ol. Anthraniloyl-CoA + 2 Malonyl-CoA <=> 2-Methylquinolin-4-ol + 3 CO2 + 3 CoA (R12049, EC 2.3.1.-). Catalysed by acyl carrier protein: B2K_26890.
  O-Phospho-L-serine => N-[(2S)-2-Amino-2-carboxyethyl]-L-glutamate. O-Phospho-L-serine + L-Glutamate <=> N-[(2S)-2-Amino-2-carboxyethyl]-L-glutamate + Orthophosphate (R11705, EC 2.5.1.140). Catalysed by N-(2-amino-2-carboxyethyl)-L-glutamate synthase: B2K_23130, B2K_19450.
